One subsystem of Path2Models BMID000000140902, a genome-scale metabolic model of Halorhabdus utahensis (strain DSM 12940 / JCM 11049 / AX-2): 1 reaction and 1 gene.
The model assigns no subsystems; reactions are grouped by the KEGG pathway of their KEGG reaction, so a group may be only a fragment of its pathway. Arrows are two-way because the pipeline did not curate directions.

1. MNXR17580_i, EC 3.2.1.31
   H2O + MNXM9339 <=> D-glucopyranuronate + MNXM9322  (intracellular)
   Genes: HUTA_RS13920
   KEGG R07818

Subsystem: Glycosaminoglycan degradation